Murein Recycling in Escherichia coli str. K-12 substr. MG1655
Subsystem of iJO1366_Atsumi2008 (zakandrewking/hindsight), a genome-scale metabolic model of Escherichia coli str. K-12 substr. MG1655. It holds 38 reactions and 29 genes.

reaction | equation | compartment | EC | gene rule | PMID
D-alanine-D-alanine dipeptidase | H2O + D-Alanyl-D-alanine => 2 D-Alanine | cytosol | 3.4.13.22 | ddpX [b1488] | -
Murein D,D-endopeptidase (murein3px4p) (periplasm) | H2O + Two disacharide linked murein units, tripeptide crosslinked tetrapeptide (A2pm->D-ala) (middle of chain) => Two linked disacharide tetrapeptide and tripeptide murein units (uncrosslinked, middle of chain) | periplasm | - | dacB [b3182] or mepA [b2328] or pbpG [b2134] | -
Murein lytic transglycosylase (murein4p3p) (periplasm) | Two linked disacharide tetrapeptide and tripeptide murein units (uncrosslinked, middle of chain) => N-Acetyl-D-glucosamine(anhydrous)N-Acetylmuramyl-tripeptide + N-Acetyl-D-glucosamine(anhydrous)N-Acetylmuramyl-tetrapeptide | periplasm | - | emtA [b1193] or mltF [b2558] or mltC [b2963] or slt [b4392] or mltA [b2813] or mltB [b2701] | -
N-Acetyl-D-glucosamine(anhydrous)N-Acetylmuramyl-tripeptide amidase (periplasm) | H2O + N-Acetyl-D-glucosamine(anhydrous)N-Acetylmuramyl-tripeptide => L-alanine-D-glutamate-meso-2,6-diaminoheptanedioate + N-Acetyl-D-glucosamine(anhydrous)N-Acetylmuramic acid | periplasm | - | amiA [b2435] or amiC [b2817] or amiB [b4169] | -
Tripeptide (LalaDgluMdap) transport via ABC system (periplasm) | H2O [cytosol] + L-alanine-D-glutamate-meso-2,6-diaminoheptanedioate [periplasm] + ATP [cytosol] => H+ [cytosol] + ADP [cytosol] + L-alanine-D-glutamate-meso-2,6-diaminoheptanedioate [cytosol] + Phosphate [cytosol] | several | - | mppA [b1329] and oppB [b1244] and oppC [b1245] and oppD [b1246] and oppF [b1247] | -
L-alanyl-gamma-D-glutamyl-meso-diaminopimelate hydrolase | H2O + L-alanine-D-glutamate-meso-2,6-diaminoheptanedioate => L-alanine-D-glutamate + Meso-2,6-Diaminoheptanedioate | cytosol | - | mpaA [b1326] | -
L-alanyl-gamma-glutamate epimerase | L-alanine-D-glutamate <=> L-alanine-L-glutamate | cytosol | 5.1.1.20 | ycjG [b1325] | -
L-alanyl-gamma-L-glutamate peptidase | H2O + L-alanine-L-glutamate => L-Glutamate + L-Alanine | cytosol | 3.4.13.18 | pepD [b0237] | -
UDP-N-acetylmuramate:L-alanyl-gamma-D-glutamyl-meso-diaminopimelate ligase | L-alanine-D-glutamate-meso-2,6-diaminoheptanedioate + ATP + UDP-N-acetylmuramate => H+ + ADP + Phosphate + UDP-N-acetylmuramoyl-L-alanyl-D-gamma-glutamyl-meso-2,6-diaminopimelate | cytosol | - | mpl [b4233] | -
GlcNAc-anhMurNAc transport in via proton symport (periplasm) | N-Acetyl-D-glucosamine(anhydrous)N-Acetylmuramic acid [periplasm] + H+ [periplasm] => H+ [cytosol] + N-Acetyl-D-glucosamine(anhydrous)N-Acetylmuramic acid [cytosol] | several | - | ampG [b0433] | -
N-Acetyl-D-glucosamine(anhydrous)N-Acetylmuramyl beta -1,4-N-acetylglucosaminidase | H2O + N-Acetyl-D-glucosamine(anhydrous)N-Acetylmuramic acid => N-Acetyl-D-glucosamine + 1,6-anhydrous-N-Acetylmuramate | cytosol | - | nagZ [b1107] | -
N-acetylglucosamine kinase | N-Acetyl-D-glucosamine + ATP => N-Acetyl-D-glucosamine 6-phosphate + ADP + H+ | cytosol | 2.7.1.59 | nagK [b1119] | -
1,6-anhydrous-N-Acetylmuramate kinase | H2O + ATP + 1,6-anhydrous-N-Acetylmuramate => H+ + ADP + N-acetylmuramate 6-phosphate | cytosol | - | anmK [b1640] | -
GlcNAc-anhMurNAc tripeptide transport in via proton symport (periplasm) | N-Acetyl-D-glucosamine(anhydrous)N-Acetylmuramyl-tripeptide [periplasm] + H+ [periplasm] => N-Acetyl-D-glucosamine(anhydrous)N-Acetylmuramyl-tripeptide [cytosol] + H+ [cytosol] | several | - | ampG [b0433] | -
N-Acetyl-D-glucosamine(anhydrous)N-Acetylmuramyl-tripeptide amidase | H2O + N-Acetyl-D-glucosamine(anhydrous)N-Acetylmuramyl-tripeptide => L-alanine-D-glutamate-meso-2,6-diaminoheptanedioate + N-Acetyl-D-glucosamine(anhydrous)N-Acetylmuramic acid | cytosol | - | ampD [b0110] | -
N-Acetyl-D-glucosamine(anhydrous)N-Acetylmuramyl-tripeptide beta -1,4-N-acetylglucosaminidase | H2O + N-Acetyl-D-glucosamine(anhydrous)N-Acetylmuramyl-tripeptide => N-Acetyl-D-glucosamine + 1,6-anhydrous-N-Acetylmuramyl-tripeptide | cytosol | - | nagZ [b1107] | -
Anhydrous-N-Acetylmuramyl-tripeptide amidase | H2O + 1,6-anhydrous-N-Acetylmuramyl-tripeptide => 1,6-anhydrous-N-Acetylmuramate + L-alanine-D-glutamate-meso-2,6-diaminoheptanedioate | cytosol | - | ampD [b0110] | -
N-Acetyl-D-glucosamine(anhydrous)N-Acetylmuramyl-tetrapeptide amidase (periplasm) | N-Acetyl-D-glucosamine(anhydrous)N-Acetylmuramyl-tetrapeptide + H2O => L-alanine-D-glutamate-meso-2,6-diaminoheptanedioate-D-alanine + N-Acetyl-D-glucosamine(anhydrous)N-Acetylmuramic acid | periplasm | - | amiA [b2435] or amiC [b2817] or amiB [b4169] | -
Tetrapeptide L,D-carboxypeptidase (periplasm) | L-alanine-D-glutamate-meso-2,6-diaminoheptanedioate-D-alanine + H2O => L-alanine-D-glutamate-meso-2,6-diaminoheptanedioate + D-Alanine | periplasm | - | - | -
Tetrapeptide (LalaDgluMdapDala) transport via ABC system (periplasm) | ATP [cytosol] + H2O [cytosol] + L-alanine-D-glutamate-meso-2,6-diaminoheptanedioate-D-alanine [periplasm] => L-alanine-D-glutamate-meso-2,6-diaminoheptanedioate-D-alanine [cytosol] + H+ [cytosol] + ADP [cytosol] + Phosphate [cytosol] | several | - | oppA [b1243] and oppB [b1244] and oppC [b1245] and oppD [b1246] and oppF [b1247] | -
Tetrapeptide L,D-carboxypeptidase | L-alanine-D-glutamate-meso-2,6-diaminoheptanedioate-D-alanine + H2O => D-Alanine + L-alanine-D-glutamate-meso-2,6-diaminoheptanedioate | cytosol | - | ldcA [b1192] | -
UDP-N-acetylmuramate:L-alanyl-gamma-D-glutamyl-meso-diaminopimelate-D-alanine ligase | L-alanine-D-glutamate-meso-2,6-diaminoheptanedioate-D-alanine + ATP + UDP-N-acetylmuramate => UDP-N-acetylmuramoyl-L-alanyl-D-gamma-glutamyl-meso-2,6-diaminopimelate-D-alanine + H+ + ADP + Phosphate | cytosol | - | mpl [b4233] | -
UDP-N-acetylmuramoyl-L-alanyl-D-gamma-glutamyl-meso-2,6-diaminopimelate-D-alanine L,D-carboxypeptidase | UDP-N-acetylmuramoyl-L-alanyl-D-gamma-glutamyl-meso-2,6-diaminopimelate-D-alanine + H2O => D-Alanine + UDP-N-acetylmuramoyl-L-alanyl-D-gamma-glutamyl-meso-2,6-diaminopimelate | cytosol | - | ldcA [b1192] | -
N-Acetyl-D-glucosamine(anhydrous)N-Acetylmuramyl-tetrapeptide L,D-carboxypeptidase (periplasmic) | H2O + N-Acetyl-D-glucosamine(anhydrous)N-Acetylmuramyl-tetrapeptide => N-Acetyl-D-glucosamine(anhydrous)N-Acetylmuramyl-tripeptide + D-Alanine | periplasm | - | - | -
GlcNAc-anhMurNAc tetrapeptide transport in via proton symport (periplasm) | H+ [periplasm] + N-Acetyl-D-glucosamine(anhydrous)N-Acetylmuramyl-tetrapeptide [periplasm] => N-Acetyl-D-glucosamine(anhydrous)N-Acetylmuramyl-tetrapeptide [cytosol] + H+ [cytosol] | several | - | ampG [b0433] | -
N-Acetyl-D-glucosamine(anhydrous)N-Acetylmuramyl-tetrapeptide amidase | N-Acetyl-D-glucosamine(anhydrous)N-Acetylmuramyl-tetrapeptide + H2O => L-alanine-D-glutamate-meso-2,6-diaminoheptanedioate-D-alanine + N-Acetyl-D-glucosamine(anhydrous)N-Acetylmuramic acid | cytosol | - | ampD [b0110] | -
N-Acetyl-D-glucosamine(anhydrous)N-Acetylmuramyl-tetrapeptide L,D-carboxypeptidase | H2O + N-Acetyl-D-glucosamine(anhydrous)N-Acetylmuramyl-tetrapeptide => D-Alanine + N-Acetyl-D-glucosamine(anhydrous)N-Acetylmuramyl-tripeptide | cytosol | - | ldcA [b1192] | -
N-Acetyl-D-glucosamine(anhydrous)N-Acetylmuramyl-tetrapeptide beta -1,4-N-acetylglucosaminidase | H2O + N-Acetyl-D-glucosamine(anhydrous)N-Acetylmuramyl-tetrapeptide => N-Acetyl-D-glucosamine + 1,6-anhydrous-N-Acetylmuramyl-tetrapeptide | cytosol | - | nagZ [b1107] | -
Anhydrous-N-Acetylmuramyl-tetrapeptide amidase | 1,6-anhydrous-N-Acetylmuramyl-tetrapeptide + H2O => 1,6-anhydrous-N-Acetylmuramate + L-alanine-D-glutamate-meso-2,6-diaminoheptanedioate-D-alanine | cytosol | - | ampD [b0110] | -
Anhydrous-N-Acetylmuramyl-tetrapeptide L,D-carboxypeptidase | 1,6-anhydrous-N-Acetylmuramyl-tetrapeptide + H2O => D-Alanine + 1,6-anhydrous-N-Acetylmuramyl-tripeptide | cytosol | - | ldcA [b1192] | -
Murein D,D-endopeptidase (murein5px4p) (periplasm) | H2O + Two disacharide linked murein units, pentapeptide crosslinked tetrapeptide (A2pm->D-ala) (middle of chain) => Two linked disacharide pentapeptide and tetrapeptide murein units (uncrosslinked, middle of chain) | periplasm | - | dacB [b3182] or mepA [b2328] or pbpG [b2134] | -
Murein D,D-endopeptidase (murein4px4px4p) (periplasm) | H2O + Three disacharide linked murein units (tetrapeptide crosslinked tetrapeptide (A2pm->D-ala) & tetrapeptide corsslinked tetrapeptide (A2pm->D-ala)) (middle of chain) => Three disacharide linked murein units (tetrapeptide crosslinked tetrapeptide (A2pm->D-ala), one uncrosslinked tetrapaptide) (middle of chain) | periplasm | - | dacB [b3182] or mepA [b2328] or pbpG [b2134] | -
Murein lytic transglycosylase (murein4px4p4p) (periplasm) | Three disacharide linked murein units (tetrapeptide crosslinked tetrapeptide (A2pm->D-ala), one uncrosslinked tetrapaptide) (middle of chain) => Two disacharide linked murein units, tetrapeptide corsslinked tetrapeptide (A2pm->D-ala) (middle of chain) + N-Acetyl-D-glucosamine(anhydrous)N-Acetylmuramyl-tetrapeptide | periplasm | - | mltB [b2701] or emtA [b1193] or mltC [b2963] or mltF [b2558] or slt [b4392] or mltA [b2813] | -
Murein D,D-endopeptidase (murein4px4p) (periplasm) | Two disacharide linked murein units, tetrapeptide corsslinked tetrapeptide (A2pm->D-ala) (middle of chain) + H2O => Two linked disacharide tetrapeptide murein units (uncrosslinked, middle of chain) | periplasm | - | dacB [b3182] or mepA [b2328] or pbpG [b2134] | -
Murein lytic transglycosylase (murein4p4p) (periplasm) | Two linked disacharide tetrapeptide murein units (uncrosslinked, middle of chain) => 2 N-Acetyl-D-glucosamine(anhydrous)N-Acetylmuramyl-tetrapeptide | periplasm | - | mltF [b2558] or mltC [b2963] or slt [b4392] or mltA [b2813] or mltB [b2701] or emtA [b1193] | -
Murein L,D-endopeptidase (murein3px3p) (periplasm) | Two disacharide linked murein units, tripeptide crosslinked tripeptide (A2pm->A2pm) (middle of chain) + H2O => Two linked disacharide tripeptide murein units (uncrosslinked, middle of chain) | periplasm | - | - | -
Murein lytic transglycosylase (murein3p3p) (periplasm) | Two linked disacharide tripeptide murein units (uncrosslinked, middle of chain) => 2 N-Acetyl-D-glucosamine(anhydrous)N-Acetylmuramyl-tripeptide | periplasm | - | emtA [b1193] or mltC [b2963] or mltF [b2558] or slt [b4392] or mltA [b2813] or mltB [b2701] | -
Murein L,D-endopeptidase (murein5px3p) (periplasm) | H2O + Two disacharide linked murein units, pentapeptide corsslinked tripeptide (A2pm->A2pm) (middle of chain) => Two linked disacharide pentapeptide and tripeptide murein units (uncrosslinked, middle of chain) | periplasm | - | - | -

Genes: mppA, oppB, oppC, oppD, oppF, ldcA, oppA, nagK, ampD, amiA, amiC, amiB, nagZ, ampG, ddpX, ycjG, anmK, mpaA, pepD, dacB, mepA, pbpG, mltF, mltC, slt, mltA, mltB, emtA, mpl